Model Exported from COBRA Toolbox (emilpaulitz/PCM): genome-scale metabolic model of an organism or community that the file does not name
File Gossypium_australe.pcm.v1.xml in the GitHub repository emilpaulitz/PCM.

The model has 1191 reactions, 1149 metabolites and 995 genes. Metabolites by compartment: chloroplast 866, chloroplastMembrane 97, plastoglobuli 96, cytosol 77, outerChloroplastEnvelopeMembrane 12, thylakoidLumen 1.

Subsystems (reactions, genes):
- SLIME pseudo reaction: 210, 0
- Reactions with no subsystem: 86, 167
- transport: 82, 0
- export: 52, 0
- 2-Oxocarboxylic acid metabolism: 51, 51
- Nucleotide metabolism: 46, 45
- fatty acid synthesis: 41, 20
- Purine metabolism: 39, 53
- Pyrimidine metabolism: 32, 41
- porphyrin and chlorophyll metabolism: 31, 34
- Carotenoid metabolism: 30, 10
- import: 25, 0
- Cysteine and methionine metabolism: 24, 28
- Valine, leucine and isoleucine biosynthesis: 22, 24
- Arginine and proline metabolism: 21, 50
- exchange: 21, 0
- Alanine, aspartate and glutamate metabolism: 20, 38
- lipid remodeling, cold stress: 20, 1
- Starch and sucrose metabolism: 19, 39
- Aminoacyl-tRNA biosynthesis: 19, 7
- Calvin-Benson cycle: 18, 36
- terpenoid backbone biosynthesis: 18, 29
- Pyruvate metabolism: 16, 30
- Glycine, serine and threonine metabolism: 16, 23
- Phenylalanine, tyrosine and tryptophan biosynthesis: 15, 25
- Valine, leucine and isoleucine degradation: 15, 40
- pseudo reaction: 13, 0
- Ubiquinone and other terpenoid-quinone biosynthesis: 13, 7
- Glycolysis / Gluconeogenesis: 12, 30
- Pantothenate and CoA biosynthesis: 12, 14
- Riboflavin metabolism: 12, 7
- Glyoxylate and dicarboxylate metabolism: 11, 20
- Nicotinate and nicotinamide metabolism: 11, 40
- MetaCyc:Calvin-Benson-Bassham cycle: 11, 31
- Phylloquinone biosynthesis: 11, 0
- MetaCyc:glycolysis I (from glucose 6-phosphate): 10, 25
- Fructose and mannose metabolism: 10, 28
- Galactose metabolism: 10, 13
- Histidine metabolism: 10, 11
- Glucosinolate biosynthesis: 10, 8
- MetaCyc:gluconeogenesis I: 9, 19
- MetaCyc:glycolysis II (from fructose 6-phosphate): 9, 24
- Pentose phosphate pathway: 9, 10
- MetaCyc:L-arginine biosynthesis II (acetyl cycle): 9, 10
- Nitrogen metabolism: 8, 10
- Water-water cycle: 8, 50
- Butanoate metabolism: 8, 25
- Propanoate metabolism: 8, 20
- Oxidative phosphate pentose cycle: 8, 11
- MetaCyc:L-histidine biosynthesis: 8, 6
- MetaCyc:methylerythritol phosphate pathway II: 8, 6
- Strigol biosynthesis: 8, 4
- MetaCyc:L-valine biosynthesis: 7, 7
- Lightreactions: 7, 66
- Glutathione metabolism: 7, 7
- Lysine biosynthesis: 7, 6
- MetaCyc:L-lysine biosynthesis VI: 7, 10
- MetaCyc:Rubisco shunt: 7, 20
- MetaCyc:glycolysis IV: 7, 20
- MetaCyc:sucrose biosynthesis I (from photosynthesis): 7, 23
- glycerophospholipid metabolism: 7, 10
- Shikimate Pathway: 7, 13
- MetaCyc:2-carboxy-1,4-naphthoquinol biosynthesis: 7, 0
- Biosynthesis of various nucleotide sugars: 7, 17
- C5-Branched dibasic acid metabolism: 6, 7
- MetaCyc:NAD de novo biosynthesis I: 6, 7
- MetaCyc:L-tryptophan biosynthesis: 6, 14
- MetaCyc:L-leucine biosynthesis: 6, 10
- MetaCyc:methylerythritol phosphate pathway I: 6, 5
- Selenocompound metabolism: 6, 10
- IMP synthesis: 6, 6
- starch degradation: 6, 9
- terpenoid backbone biosynthesis, MEP/DOXP pathway: 6, 4
- THF biosynthesis: 6, 7
- MetaCyc:1,4-dihydroxy-2-naphthoate biosynthesis II (plants): 6, 0
- MetaCyc:NAD salvage (plants): 6, 37
- MetaCyc:flavin biosynthesis I (bacteria and plants): 5, 2
- Sulfur metabolism: 5, 3
- MetaCyc:inosine-5'-phosphate biosynthesis II: 5, 2
- photorespiration: 5, 11
- MetaCyc:chorismate biosynthesis from 3-dehydroquinate: 5, 5
- MetaCyc:sucrose biosynthesis II: 5, 14
- ABA precursors: 5, 1
- MetaCyc:D-galactose degradation I (Leloir pathway): 5, 6
- starch synthesis: 5, 14
- galactolipid synthesis, prokaryotic pathway: 5, 0
- MetaCyc:tetrahydrofolate biosynthesis II: 5, 11
- Plastoquinone biosynthesis: 5, 12
- Tryptophan metabolism: 5, 36
- Thiamine metabolism: 5, 5
- MetaCyc:adenosine nucleotides degradation I: 5, 9
- MetaCyc:pyrimidine ribonucleotides interconversion: 4, 2
- MetaCyc:L-citrulline biosynthesis: 4, 6
- MetaCyc:gamma-glutamyl cycle (plant pathway): 4, 5
- MetaCyc:5-aminoimidazole ribonucleotide biosynthesis I: 4, 6
- MetaCyc:L-arginine biosynthesis I (via L-ornithine): 4, 3
- MetaCyc:urea cycle: 4, 4
- MetaCyc:L-leucine degradation I: 4, 14
- MetaCyc:L-valine degradation I: 4, 25
- MetaCyc:L-phenylalanine biosynthesis II: 4, 4
- MetaCyc:L-isoleucine degradation I: 4, 11
- MetaCyc:tetrapyrrole biosynthesis I (from glutamate): 4, 5
- MetaCyc:L-ornithine biosynthesis I: 4, 4
- MetaCyc:UDP-N-acetyl-D-glucosamine biosynthesis II: 4, 7
- MetaCyc:starch biosynthesis: 4, 13
- MetaCyc:3,8-divinyl-chlorophyllide a biosynthesis I (aerobic, light-dependent): 4, 7
- MetaCyc:heme b biosynthesis I (aerobic): 4, 7
- MetaCyc:dTDP-beta-L-rhamnose biosynthesis: 4, 7
- MetaCyc:stachyose degradation: 4, 6
- cytokinin biosynthesis: 4, 0
- MetaCyc:pyrimidine deoxyribonucleotides de novo biosynthesis I: 4, 1
- MetaCyc:pyrimidine deoxyribonucleotides de novo biosynthesis II: 4, 1
- MetaCyc:vitamin E biosynthesis (tocopherols): 4, 7
- MetaCyc:NAD salvage pathway V (PNC V cycle): 4, 35
- Ascorbate and aldarate metabolism: 4, 17
- MetaCyc:Inorganic Nitrogen Assimilation: 3, 9
- MetaCyc:nitrogen remobilization from senescing leaves: 3, 10
- MetaCyc:adenosine ribonucleotides de novo biosynthesis: 3, 4
- MetaCyc:guanosine ribonucleotides de novo biosynthesis: 3, 1
- MetaCyc:TCA cycle II (plants and fungi): 3, 7
- MetaCyc:TCA cycle variation V (plant): 3, 7
- MetaCyc:seleno-amino acid biosynthesis (plants): 3, 3
- MetaCyc:L-tyrosine biosynthesis II: 3, 2
- MetaCyc:pentose phosphate pathway (oxidative branch) I: 3, 4
- MetaCyc:pentose phosphate pathway (non-oxidative branch) I: 3, 7
- MetaCyc:mevalonate pathway I (eukaryotes and bacteria): 3, 9
- MetaCyc:purine deoxyribonucleosides salvage: 3, 3
- MetaCyc:photorespiration I: 3, 6
- MetaCyc:photorespiration III: 3, 6
- MetaCyc:ornithine-citrulline shuttle: 3, 7
- MetaCyc:L-isoleucine biosynthesis I (from threonine): 3, 3
- MetaCyc:sucrose degradation II (sucrose synthase): 3, 5
- MetaCyc:glucose and glucose-1-phosphate degradation: 3, 4
- MetaCyc:assimilatory sulfate reduction II: 3, 5
- sulfur assimilation: 3, 5
- MetaCyc:assimilatory sulfate reduction IV: 3, 5
- MetaCyc:UMP biosynthesis I: 3, 4
- MetaCyc:D-galactose detoxification: 3, 6
- lysine synthesis: 3, 6
- glycerolipid metabolism: 3, 5
- Exchange and demand reactions: 3, 0
- MetaCyc:pyrimidine ribonucleosides salvage I: 3, 4
- MetaCyc:L-tyrosine degradation I: 3, 15
- Vitamin B6 metabolism: 3, 6
- Tyrosine metabolism: 3, 15
- Porphyrin metabolism: 3, 4
- MetaCyc:phytyl diphosphate biosynthesis: 3, 4
- Phenylpropanoid biosynthesis: 3, 11
- MetaCyc:phylloquinol biosynthesis: 3, 1
- MetaCyc:pyrimidine deoxyribonucleosides salvage: 3, 3
- Phosphonate and phosphinate metabolism: 3, 9
- MetaCyc:uracil degradation I (reductive): 3, 2
- MetaCyc:S-methyl-5-thio-alpha-D-ribose 1-phosphate degradation I: 3, 5
- Biotin metabolism: 3, 2
- MetaCyc:allantoin degradation to ureidoglycolate II (ammonia producing): 3, 5
- Cyanoamino acid metabolism: 3, 10
- MetaCyc:L-glutamate degradation IV: 3, 12
- MetaCyc:5-deoxystrigol biosynthesis: 3, 3
- MetaCyc:ammonia assimilation cycle II: 2, 9
- MetaCyc:glutamate-glutamine shuttle: 2, 9
- MetaCyc:ammonia assimilation cycle I: 2, 6
- MetaCyc:UTP and CTP de novo biosynthesis: 2, 2
- MetaCyc:L-alanine degradation II (to D-lactate): 2, 3
- MetaCyc:glyoxylate cycle: 2, 6
- MetaCyc:L-homoserine biosynthesis: 2, 3
- MetaCyc:CMP phosphorylation: 2, 1
- MetaCyc:L-cysteine biosynthesis I: 2, 1
- MetaCyc:L-phenylalanine degradation III: 2, 11
- MetaCyc:glutathione biosynthesis: 2, 1
- MetaCyc:beta-alanine biosynthesis II: 2, 2
- Inositol phosphate metabolism: 2, 2
- MetaCyc:L-citrulline degradation: 2, 3
- MetaCyc:L-threonine biosynthesis: 2, 3
- Fatty acid metabolism: 2, 5
- MetaCyc:3-dehydroquinate biosynthesis I: 2, 8
- MetaCyc:GDP-mannose biosynthesis: 2, 3
- MetaCyc:L-Ndelta-acetylornithine biosynthesis: 2, 1
- MetaCyc:L-arginine degradation VI (arginase 2 pathway): 2, 1
- MetaCyc:L-proline biosynthesis III (from L-ornithine): 2, 1
- MetaCyc:beta-carotene biosynthesis: 2, 1
- MetaCyc:L-methionine biosynthesis II: 2, 3
- MetaCyc:S-adenosyl-L-methionine salvage II: 2, 4
- MetaCyc:neoxanthin biosynthesis: 2, 0
- MetaCyc:GDP-alpha-D-glucose biosynthesis: 2, 4
- MetaCyc:UDP-alpha-D-glucose biosynthesis: 2, 4
- MetaCyc:cyanate degradation: 2, 3
- MetaCyc:sulfate activation for sulfonation: 2, 3
- THF recycling: 2, 2
- NAD synthesis: 2, 2
- pyruvate decarboxylation: 2, 8
- lysophosphatidic acid synthesis, chloroplast: 2, 3
- phosphatidic acid synthesis, chloroplast: 2, 0
- diacylglycerol synthesis, chloroplast: 2, 0
- galactolipid synthesis, eukaryotic pathway: 2, 0
- lipid remodeling, heat shock stress: 2, 0
- MetaCyc:trans, trans-farnesyl diphosphate biosynthesis: 2, 0
- MetaCyc:alpha-carotene biosynthesis: 2, 2
- MetaCyc:NAD(P)/NADPH interconversion: 2, 5
- MetaCyc:4-aminobenzoate biosynthesis I: 2, 7
- MetaCyc:gamma-glutamyl cycle: 2, 4
- MetaCyc:methylglyoxal degradation I: 2, 2
- MetaCyc:methylglyoxal degradation VIII: 2, 2
- MetaCyc:pyrimidine deoxyribonucleotide phosphorylation: 2, 1
- Salicylic acid biosynthesis: 2, 0
- MetaCyc:UTP and CTP dephosphorylation I: 2, 1
- MetaCyc:phosphopantothenate biosynthesis I: 2, 3
- Styrene degradation: 2, 37
- MetaCyc:mannitol biosynthesis: 2, 4
- Steroid biosynthesis: 2, 14
- MetaCyc:coenzyme A biosynthesis II (eukaryotic): 2, 2
- MetaCyc:pseudouridine degradation: 2, 9
- MetaCyc:allantoin degradation to glyoxylate II: 2, 3
- MetaCyc:biotin biosynthesis from 8-amino-7-oxononanoate I: 2, 2
- Polyketide sugar unit biosynthesis: 2, 3
- MetaCyc:6-hydroxymethyl-dihydropterin diphosphate biosynthesis I: 2, 4
- MetaCyc:allantoin degradation to ureidoglycolate I (urea producing): 2, 2
- Chlorocyclohexane and chlorobenzene degradation: 2, 2
- MetaCyc:4-aminobutanoate degradation I: 2, 5
- MetaCyc:ketogenesis: 2, 7
- MetaCyc:S-methyl-5'-thioadenosine degradation I: 2, 4
- MetaCyc:cyanide detoxification I: 2, 6
- Pentose and glucuronate interconversions: 2, 5
- Sphingolipid metabolism: 2, 5
- MetaCyc:L-glutamate biosynthesis V: 1, 4
- MetaCyc:L-glutamate biosynthesis IV: 1, 1
- MetaCyc:glutathione-peroxide redox reactions: 1, 1
- MetaCyc:glycine degradation: 1, 3
- MetaCyc:ethanol degradation II: 1, 2
- MetaCyc:L-glutamine degradation I: 1, 5
- MetaCyc:L-alanine biosynthesis II: 1, 2
- MetaCyc:L-alanine degradation III: 1, 2
- MetaCyc:reactive oxygen species degradation: 1, 1
- MetaCyc:superoxide radicals degradation: 1, 1
- MetaCyc:malate-oxaloacetate shuttle II: 1, 1
- MetaCyc:L-aspartate biosynthesis: 1, 2
- MetaCyc:L-aspartate degradation I: 1, 2
- MetaCyc:glycerol-3-phosphate shuttle: 1, 0
- MetaCyc:adenosine deoxyribonucleotides de novo biosynthesis I: 1, 1
- MetaCyc:photosynthesis light reactions I (plastocyanin): 1, 1
- MetaCyc:L-phenylalanine biosynthesis III (cytosolic, plants): 1, 3
- MetaCyc:L-serine biosynthesis I: 1, 5
- MetaCyc:sucrose degradation III (sucrose invertase): 1, 1
- MetaCyc:gallate biosynthesis: 1, 0
- MetaCyc:L-proline biosynthesis I (from L-glutamate): 1, 0
- MetaCyc:L-proline degradation I: 1, 0
- MetaCyc:violaxanthin, antheraxanthin and zeaxanthin interconversion: 1, 0
- MetaCyc:abscisic acid biosynthesis: 1, 1
- Lysine degradation: 1, 5
- MetaCyc:ascorbate glutathione cycle: 1, 2
- MetaCyc:CO2 fixation into oxaloacetate (anaplerotic): 1, 2
- UMP synthesis: 1, 2
- MetaCyc:L-glutamine biosynthesis I: 1, 5
- glutamine synthesis: 1, 5
- pyrophosphate recycling: 1, 0
- PRPP synthesis: 1, 3
- MetaCyc:UDP-alpha-D-galactose biosynthesis: 1, 0
- UDP-galactose synthesis: 1, 0
- CDP-diacylglycerol synthesis, chloroplast: 1, 1
- phosphatidylglycerol synthesis, chloroplast: 1, 0
- phosphatidylglycerophosphate synthesis, chloroplast: 1, 1
- MetaCyc:sulfoquinovosyl diacylglycerol biosynthesis: 1, 0
- sulfolipid synthesis, prokaryotic pathway: 1, 1
- sulfolipid synthesis, eukaryotic pathway: 1, 1
- MetaCyc:jasmonic acid biosynthesis: 1, 1
- oxylipin metabolism: 1, 1
- MetaCyc:geranyl diphosphate biosynthesis: 1, 0
- MetaCyc:polyisoprenoid biosynthesis: 1, 0
- MetaCyc:geranylgeranyl diphosphate biosynthesis: 1, 0
- MetaCyc:plaunotol biosynthesis: 1, 0
- Redox cofactors: 1, 1
- MetaCyc:lutein biosynthesis: 1, 1
- MetaCyc:L-asparagine biosynthesis I: 1, 0
- MetaCyc:trans-zeatin biosynthesis: 1, 0
- MetaCyc:3-(4-hydroxyphenyl)pyruvate biosynthesis: 1, 5
- MetaCyc:glutathione degradation: 1, 2
- MetaCyc:pyrimidine salvage pathway: 1, 2
- MetaCyc:pyridoxal 5'-phosphate salvage I: 1, 1
- MetaCyc:pyridoxal 5'-phosphate salvage II (plants): 1, 1
- MetaCyc:guanosine deoxyribonucleotides de novo biosynthesis I: 1, 1
- MetaCyc:lysine degradation II: 1, 4
- MetaCyc:lysine degradation III: 1, 4
- MetaCyc:thiamine diphosphate biosynthesis IV (eukaryotes): 1, 1
- MetaCyc:detoxification of reactive carbonyls in chloroplasts: 1, 5
- MetaCyc:methylglyoxal degradation III: 1, 5
- MetaCyc:selenate reduction: 1, 2
- Carotenoid biosynthesis: 1, 2
- MetaCyc:trans-lycopene biosynthesis II (oxygenic phototrophs and green sulfur bacteria): 1, 2
- MetaCyc:nonaprenyl diphosphate biosynthesis II: 1, 0
- MetaCyc:salicylate biosynthesis I: 1, 0
- MetaCyc:salicylate biosynthesis II: 1, 0
- MetaCyc:4-amino-2-methyl-5-diphosphomethylpyrimidine biosynthesis I: 1, 2
- MetaCyc:L-glutamate degradation I: 1, 1
- MetaCyc:vitamin E biosynthesis (tocotrienols): 1, 5
- MetaCyc:L-arginine degradation I (arginase pathway): 1, 1
- MetaCyc:L-ornithine biosynthesis II: 1, 1
- MetaCyc:guanosine nucleotides degradation I: 1, 1
- MetaCyc:guanosine nucleotides degradation II: 1, 1
- Isoquinoline alkaloid biosynthesis: 1, 1
- MetaCyc:homocysteine and cysteine interconversion: 1, 0
- MetaCyc:plastoquinol-9 biosynthesis I: 1, 1
- Sesquiterpenoid and triterpenoid biosynthesis: 1, 1
- Flavonoid biosynthesis: 1, 5
- MetaCyc:octaprenyl diphosphate biosynthesis: 1, 13
- MetaCyc:L-arginine degradation X (arginine monooxygenase pathway): 1, 28
- MetaCyc:indole-3-acetate biosynthesis II: 1, 28
- MetaCyc:pyrimidine deoxyribonucleotides dephosphorylation: 1, 0
- MetaCyc:1D-myo-inositol hexakisphosphate biosynthesis III (Spirodela polyrrhiza): 1, 0
- MetaCyc:UDP-beta-L-arabinose biosynthesis I (from UDP-alpha-D-xylose): 1, 4
- MetaCyc:tetrahydrofolate biosynthesis I: 1, 0
- MetaCyc:UDP-alpha-D-galacturonate biosynthesis I (from UDP-D-glucuronate): 1, 9
- MetaCyc:phosphatidylethanolamine biosynthesis II: 1, 5
- MetaCyc:pyrimidine ribonucleosides salvage II: 1, 2
- MetaCyc:UDP-alpha-D-xylose biosynthesis: 1, 9
- MetaCyc:urea degradation II: 1, 1
- MetaCyc:GDP-L-fucose biosynthesis II (from L-fucose): 1, 2
- Aminobenzoate degradation: 1, 0
- MetaCyc:VTC2 cycle: 1, 3
- MetaCyc:UDP-alpha-D-galacturonate biosynthesis II (from D-galacturonate): 1, 2
- Steroid hormone biosynthesis: 1, 16
- Anthocyanin biosynthesis: 1, 22
- MetaCyc:anthocyanidin modification (Arabidopsis): 1, 22
- MetaCyc:GDP-L-fucose biosynthesis I (from GDP-D-mannose): 1, 2
- Degradation of aromatic compounds: 1, 1
- MetaCyc:L-asparagine degradation I: 1, 8
- MetaCyc:guanine and guanosine salvage III: 1, 0
- MetaCyc:4-aminobutanoate degradation IV: 1, 3
- MetaCyc:pyruvate fermentation to (S)-lactate: 1, 2
- MetaCyc:heme a biosynthesis: 1, 1
- Lipopolysaccharide biosynthesis: 1, 2
- MetaCyc:fructose 2,6-bisphosphate biosynthesis: 1, 4
- MetaCyc:cyanide degradation: 1, 2
- MetaCyc:cinnamate esters biosynthesis: 1, 19
- MetaCyc:D-mannose degradation I: 1, 2
- MetaCyc:mannitol degradation II: 1, 2
- MetaCyc:coniferin metabolism: 1, 0
- MetaCyc:glycerol degradation I: 1, 2
- MetaCyc:UDP-beta-L-rhamnose biosynthesis: 1, 3
- MetaCyc:L-serine biosynthesis II: 1, 2
- MetaCyc:UDP-alpha-D-glucuronate biosynthesis (from myo-inositol): 1, 1
- MetaCyc:trehalose biosynthesis I: 1, 13
- MetaCyc:glycine biosynthesis: 1, 2
- MetaCyc:UDP-alpha-D-glucuronate biosynthesis (from UDP-glucose): 1, 4
- MetaCyc:L-methionine degradation I (to L-homocysteine): 1, 2
- MetaCyc:sphingolipid biosynthesis (plants): 1, 3

Biomass reaction BiomassRxn (biomass): 5 H2O, water + 10 Adenosine 5-triphosphate + Nicotinamide adenine dinucleotide + 6 Nicotinamide adenine dinucleotide phosphate - reduced + 2.5 O2, oxygen + Glucose + 5 H+, proton + Pigments + Proteins + Lipid + Starch, X+5 glucose units + Secondary metabolites and precursors prod. in chloroplast => 5 Nicotinamide adenine dinucleotide phosphate + 10 Adenosine 5-diphosphate + 10 Orthophosphate

Biomass reaction PigmentPool (biomass): 0.1305 beta-Carotene + [PR010401] Chlorophyll_a + 0.3212 [PR010401] Chlorophyll_b + 0.0112 Zeaxanthin + 0.0112 Antheraxanthin + 0.1497 Lutein + 0.0596 neoxanthin + 0.0112 Violaxanthin => Pigments